One subsystem of 360106.6 (emmamglass/PATHGENN), a genome-scale metabolic model of Campylobacter fetus subsp. fetus 82-40: 3 reactions and 3 genes.
The model file names no subsystems; reactions are grouped by the subsystem or pathway that their identifiers have in BiGG, VMH, KEGG or MetaCyc, so a group may be only a fragment of its pathway.
The model names genes by KEGG entries, such as fat:DVK85_08255. These are probably homologs, not this organism's own genes.

1. S-Adenosyl-L-Methionine:Caffeoyl-Coa 3-O-Methyltransferase, EC 2.1.1.104
   5-Hydroxyferuloyl-CoA + S-Adenosyl-L-methionine <-> Sinapoyl-CoA + S-Adenosyl-homocysteine + H+  (cytosol)
   Genes: fat:DVK85_08255 or cff:CFF8240_1591

2. phenylacrylic acid decarboxylase, EC 4.1.1.-
   4-Coumarate + H+ -> 4-Vinylphenol + CO2  (cytosol)
   Genes: cff:CFF8240_1662

3. rxn02415, EC 4.1.1.-
   Caffeate + H+ -> 3,4-Dihydroxystyrene + CO2  (cytosol)
   Genes: cff:CFF8240_1662

Genes: fat:DVK85_08255, cff:CFF8240_1591, cff:CFF8240_1662

Subsystem: Phenylpropanoid biosynthesis